Transport in Collinsella bouchesdurhonensis (metagenomic species pangenome msp_0970)
Subsystem of Gut microbiome atlas model msp_0970, a genome-scale metabolic model of Collinsella bouchesdurhonensis (metagenomic species pangenome msp_0970). It holds 158 reactions.
The model file names no subsystems; reactions are grouped by the subsystem or pathway that their identifiers have in BiGG, VMH, KEGG or MetaCyc, so a group may be only a fragment of its pathway.

- 0.5 O2 [cytosol] + 4 H+ [cytosol] + 2 Cytochrome c2+ [cytosol] -> H2O [cytosol] + 2 Cytochrome c3+ [cytosol] + 2 H+ [extracellularC]. cytochrome-c oxidase (2 protons translocated) (EC 1.9.3.1), no gene assigned.
- Cl- [boundary] <-> Cl- [cytosol]. t_Cl, no gene assigned.
- Sulfate [boundary] <-> Sulfate [cytosol]. t_Sulfate, no gene assigned.
- Cu2+ [boundary] <-> Cu2+ [cytosol]. t_Cu2+, no gene assigned.
- Mg [boundary] <-> Mg [cytosol]. t_Mg, no gene assigned.
- Ca2+ [boundary] <-> Ca2+ [cytosol]. t_Ca2+, no gene assigned.
- NH3 [boundary] <-> NH3 [cytosol]. t_NH3, no gene assigned.
- H2O [boundary] <-> H2O [cytosol]. t_H2O, no gene assigned.
- Biomass [boundary] <-> Biomass [cytosol]. t_Biomass, no gene assigned.
- Butyrate [boundary] <-> Butyrate [cytosol]. t_Butyrate, no gene assigned.
- D-Lactate [boundary] <-> D-Lactate [cytosol]. t_D-Lactate, no gene assigned.
- Ethanol [boundary] <-> Ethanol [cytosol]. t_Ethanol, no gene assigned.
- Formate [boundary] <-> Formate [cytosol]. t_Formate, no gene assigned.
- H2 [boundary] <-> H2 [cytosol]. t_H2, no gene assigned.
- L-Lactate [boundary] <-> L-Lactate [cytosol]. t_L-Lactate, no gene assigned.
- Nitrite [boundary] <-> Nitrite [cytosol]. t_Nitrite, no gene assigned.
- Phosphate [boundary] <-> Phosphate [cytosol]. t_Phosphate, no gene assigned.
- Propionate [boundary] <-> Propionate [cytosol]. t_Propionate, no gene assigned.
- O2 [boundary] <-> O2 [cytosol]. t_O2, no gene assigned.
- D-Glucose [boundary] <-> D-Glucose [cytosol]. t_D-Glucose, no gene assigned.
- CO2 [boundary] <-> CO2 [cytosol]. t_CO2, no gene assigned.
- Acetate [boundary] <-> Acetate [cytosol]. t_Acetate, no gene assigned.
- Succinate [boundary] <-> Succinate [cytosol]. t_Succinate, no gene assigned.
- (S,S)-2,3-Butanediol [boundary] <-> (S,S)-2,3-Butanediol [cytosol]. t_(S,S)-2,3-Butanediol, no gene assigned.
- BDOH [boundary] <-> BDOH [cytosol]. t_BDOH, no gene assigned.
- H2S [boundary] <-> H2S [cytosol]. t_H2S, no gene assigned.
- Fe2+ [boundary] <-> Fe2+ [cytosol]. t_Fe2, no gene assigned.
- fe3 [boundary] <-> fe3 [cytosol]. t_fe3, no gene assigned.
- Acetaldehyde [boundary] <-> Acetaldehyde [cytosol]. t_Acetaldehyde, no gene assigned.
- Adenosine [boundary] <-> Adenosine [cytosol]. t_Adenosine, no gene assigned.
- AMP [boundary] <-> AMP [cytosol]. t_AMP, no gene assigned.
- Amylotriose [boundary] <-> Amylotriose [cytosol]. t_Amylotriose, no gene assigned.
- BIOT [boundary] <-> BIOT [cytosol]. t_BIOT, no gene assigned.
- Choline [boundary] <-> Choline [cytosol]. t_Choline, no gene assigned.
- Cytidine [boundary] <-> Cytidine [cytosol]. t_Cytidine, no gene assigned.
- Cytosine [boundary] <-> Cytosine [cytosol]. t_Cytosine, no gene assigned.
- D-Alanine [boundary] <-> D-Alanine [cytosol]. t_DAlanine, no gene assigned.
- Deoxyadenosine [boundary] <-> Deoxyadenosine [cytosol]. t_Deoxyadenosine, no gene assigned.
- Deoxyguanosine [boundary] <-> Deoxyguanosine [cytosol]. t_Deoxyguanosine, no gene assigned.
- Deoxyinosine [boundary] <-> Deoxyinosine [cytosol]. t_Deoxyinosine, no gene assigned.
- Deoxyuridine [boundary] <-> Deoxyuridine [cytosol]. t_Deoxyuridine, no gene assigned.
- D-Ribose [boundary] <-> D-Ribose [cytosol]. t_DRibose, no gene assigned.
- D-Serine [boundary] <-> D-Serine [cytosol]. t_DSerine, no gene assigned.
- Glycerol [boundary] <-> Glycerol [cytosol]. t_Glycerol, no gene assigned.
- GSH [boundary] <-> GSH [cytosol]. t_GSH, no gene assigned.
- Guanine [boundary] <-> Guanine [cytosol]. t_Guanine, no gene assigned.
- H2S2O3 [boundary] <-> H2S2O3 [cytosol]. t_H2S2O3, no gene assigned.
- Heme [boundary] <-> Heme [cytosol]. t_Heme, no gene assigned.
- Homocysteine [boundary] <-> Homocysteine [cytosol]. t_Homocysteine, no gene assigned.
- HYXN [boundary] <-> HYXN [cytosol]. t_HYXN, no gene assigned.
- Inosine [boundary] <-> Inosine [cytosol]. t_Inosine, no gene assigned.
- LACT [boundary] <-> LACT [cytosol]. t_LACT, no gene assigned.
- L-Alanine [boundary] <-> L-Alanine [cytosol]. t_LAlanine, no gene assigned.
- L-Arginine [boundary] <-> L-Arginine [cytosol]. t_LArginine, no gene assigned.
- L-Asparagine [boundary] <-> L-Asparagine [cytosol]. t_LAsparagine, no gene assigned.
- L-Aspartate [boundary] <-> L-Aspartate [cytosol]. t_LAspartate, no gene assigned.
- L-Cysteine [boundary] <-> L-Cysteine [cytosol]. t_LCysteine, no gene assigned.
- L-Glutamate [boundary] <-> L-Glutamate [cytosol]. t_LGlutamate, no gene assigned.
- L-Glutamine [boundary] <-> L-Glutamine [cytosol]. t_LGlutamine, no gene assigned.
- L-Histidine [boundary] <-> L-Histidine [cytosol]. t_LHistidine, no gene assigned.
- L-Inositol [boundary] <-> L-Inositol [cytosol]. t_LInositol, no gene assigned.
- L-Isoleucine [boundary] <-> L-Isoleucine [cytosol]. t_LIsoleucine, no gene assigned.
- L-Leucine [boundary] <-> L-Leucine [cytosol]. t_LLeucine, no gene assigned.
- L-Lysine [boundary] <-> L-Lysine [cytosol]. t_LLysine, no gene assigned.
- L-Methionine [boundary] <-> L-Methionine [cytosol]. t_LMethionine, no gene assigned.
- L-Phenylalanine [boundary] <-> L-Phenylalanine [cytosol]. t_LPhenylalanine, no gene assigned.
- L-Threonine [boundary] <-> L-Threonine [cytosol]. t_LThreonine, no gene assigned.
- L-Tryptophan [boundary] <-> L-Tryptophan [cytosol]. t_LTryptophan, no gene assigned.
- L-Tyrosine [boundary] <-> L-Tyrosine [cytosol]. t_LTyrosine, no gene assigned.
- L-Valine [boundary] <-> L-Valine [cytosol]. t_LValine, no gene assigned.
- Maltose [boundary] <-> Maltose [cytosol]. t_Maltose, no gene assigned.
- Niacin [boundary] <-> Niacin [cytosol]. t_Niacin, no gene assigned.
- Ornithine [boundary] <-> Ornithine [cytosol]. t_Ornithine, no gene assigned.
- PPi [boundary] <-> PPi [cytosol]. t_PPi, no gene assigned.
- Pyridoxol [boundary] <-> Pyridoxol [cytosol]. t_Pyridoxol, no gene assigned.
- XAN [boundary] <-> XAN [cytosol]. t_XAN, no gene assigned.
- (R)-3-Hydroxybutanoate [boundary] <-> (R)-3-Hydroxybutanoate [cytosol]. t_(R)3Hydroxybutanoate, no gene assigned.
- 1,3-Propanediol [boundary] <-> 1,3-Propanediol [cytosol]. t_1,3Propanediol, no gene assigned.
- 5'-Deoxyadenosine [boundary] <-> 5'-Deoxyadenosine [cytosol]. t_5Deoxyadenosine, no gene assigned.
- Acetoacetate [boundary] <-> Acetoacetate [cytosol]. t_Acetoacetate, no gene assigned.
- Calomide [boundary] <-> Calomide [cytosol]. t_Calomide, no gene assigned.
- Cbl [boundary] <-> Cbl [cytosol]. t_Cbl, no gene assigned.
- Citrate [boundary] <-> Citrate [cytosol]. t_Citrate, no gene assigned.
- Cys-Gly [boundary] <-> Cys-Gly [cytosol]. t_CysGly, no gene assigned.
- Dulcose [boundary] <-> Dulcose [cytosol]. t_Dulcose, no gene assigned.
- Glycine [boundary] <-> Glycine [cytosol]. t_Glycine, no gene assigned.
- Glycolaldehyde [boundary] <-> Glycolaldehyde [cytosol]. t_Glycolaldehyde, no gene assigned.
- L-Proline [boundary] <-> L-Proline [cytosol]. t_LProline, no gene assigned.
- Maltohexaose [boundary] <-> Maltohexaose [cytosol]. t_Maltohexaose, no gene assigned.
- Methanol [boundary] <-> Methanol [cytosol]. t_Methanol, no gene assigned.
- N-Acetyl-D-glucosamine [boundary] <-> N-Acetyl-D-glucosamine [cytosol]. t_NAcetylDglucosamine, no gene assigned.
- PM [boundary] <-> PM [cytosol]. t_PM, no gene assigned.
- Putrescine [boundary] <-> Putrescine [cytosol]. t_Putrescine, no gene assigned.
- Pyridoxal [boundary] <-> Pyridoxal [cytosol]. t_Pyridoxal, no gene assigned.
- Riboflavin [boundary] <-> Riboflavin [cytosol]. t_Riboflavin, no gene assigned.
- Sorbitol [boundary] <-> Sorbitol [cytosol]. t_Sorbitol, no gene assigned.
- Spermidine [boundary] <-> Spermidine [cytosol]. t_Spermidine, no gene assigned.
- Sucrose [boundary] <-> Sucrose [cytosol]. t_Sucrose, no gene assigned.
- Taurine [boundary] <-> Taurine [cytosol]. t_Taurine, no gene assigned.
- Thiamin [boundary] <-> Thiamin [cytosol]. t_Thiamin, no gene assigned.
- TRHL [boundary] <-> TRHL [cytosol]. t_TRHL, no gene assigned.
- Uracil [boundary] <-> Uracil [cytosol]. t_Uracil, no gene assigned.
- Uridine [boundary] <-> Uridine [cytosol]. t_Uridine, no gene assigned.
- Mn2+ [boundary] <-> Mn2+ [cytosol]. t_Mn2+, no gene assigned.
- Formaldehyde [boundary] <-> Formaldehyde [cytosol]. t_Formaldehyde, no gene assigned.
- Fumarate [boundary] <-> Fumarate [cytosol]. t_Fumarate, no gene assigned.
- Oxidized glutathione [boundary] <-> Oxidized glutathione [cytosol]. t_Oxidized glutathione, no gene assigned.
- Adenine [boundary] <-> Adenine [cytosol]. t_Adenine, no gene assigned.
- Nicotinamide [boundary] <-> Nicotinamide [cytosol]. t_Nicotinamide, no gene assigned.
- 4-Hydroxybenzoate [boundary] <-> 4-Hydroxybenzoate [cytosol]. t_4-Hydroxybenzoate, no gene assigned.
- Co2+ [boundary] <-> Co2+ [cytosol]. t_Co2+, no gene assigned.
- D-Glutamate [boundary] <-> D-Glutamate [cytosol]. t_D-Glutamate, no gene assigned.
- Nitrate [boundary] <-> Nitrate [cytosol]. t_Nitrate, no gene assigned.
- Chorismate [boundary] <-> Chorismate [cytosol]. t_Chorismate, no gene assigned.
- Folate [boundary] <-> Folate [cytosol]. t_Folate, no gene assigned.
- N-Acetyl-D-mannosamine [boundary] <-> N-Acetyl-D-mannosamine [cytosol]. t_N-Acetyl-D-mannosamine, no gene assigned.
- Siroheme [boundary] <-> Siroheme [cytosol]. t_Siroheme, no gene assigned.
- Menaquinone 7 [boundary] <-> Menaquinone 7 [cytosol]. t_Menaquinone 7, no gene assigned.
- NADH [cytosol] + 5 H+ [cytosol] + Menaquinone 7 [cytosol] -> NAD [cytosol] + mql7 [cytosol] + 4 H+ [extracellularC]. NADH dehydrogenase (menaquinone-7 & 4 protons) (EC 1.6.5.3), no gene assigned.
- NADH [cytosol] + 3 H+ [cytosol] + Menaquinone 7 [cytosol] -> NAD [cytosol] + mql7 [cytosol] + 2 H+ [extracellularC]. NADH dehydrogenase (Menaquinone 7 & 2 protons), no gene assigned.
- 2-Demethylmenaquinone 8 [boundary] <-> 2-Demethylmenaquinone 8 [cytosol]. t_2-Demethylmenaquinone 8, no gene assigned.
- NADH [cytosol] + 2-Demethylmenaquinone 8 [cytosol] + H+ [extracellularC] -> NAD [cytosol] + 2-Demethylmenaquinol 8 [cytosol]. NADH dehydrogenase (demethylmenaquinone-8 & 3 protons) (periplasm) (EC 1.6.5.3), no gene assigned.
- NADH [cytosol] + 3.8 H+ [cytosol] + 2-Demethylmenaquinone 8 [cytosol] -> NAD [cytosol] + 2-Demethylmenaquinol 8 [cytosol] + 2.8 H+ [extracellularC]. NADH dehydrogenase (demethylmenaquinone-8 & 2.8 protons) (EC 1.6.5.3), no gene assigned.
- Menaquinone 8 [boundary] <-> Menaquinone 8 [cytosol]. t_Menaquinone 8, no gene assigned.
- NADH [cytosol] + 4 H+ [cytosol] + Menaquinone 8 [cytosol] -> NAD [cytosol] + Menaquinol 8 [cytosol] + 3 H+ [extracellularC]. NADH dehydrogenase (menaquinone-8 & 3 protons) (periplasm) (EC 1.6.5.3), no gene assigned.
- NADH [cytosol] + 3 H+ [cytosol] + Menaquinone 8 [cytosol] -> NAD [cytosol] + Menaquinol 8 [cytosol] + 2 H+ [extracellularC]. NADH dehydrogenase (menaquinone-8 & 2 protons) (EC 1.6.5.3), no gene assigned.
- Ubiquinone-8 [boundary] <-> Ubiquinone-8 [cytosol]. t_Ubiquinone-8, no gene assigned.
- 2-Oxobutyrate [boundary] <-> 2-Oxobutyrate [cytosol]. t_2-Oxobutyrate, no gene assigned.
- 3MOP [boundary] <-> 3MOP [cytosol]. t_3MOP, no gene assigned.
- ABEE [boundary] <-> ABEE [cytosol]. t_ABEE, no gene assigned.
- Neu5Ac [boundary] <-> Neu5Ac [cytosol]. t_Neu5Ac, no gene assigned.
- Glycerol-3-phosphate [boundary] <-> Glycerol-3-phosphate [cytosol]. t_Glycerol-3-phosphate, no gene assigned.
- H+ [boundary] <-> H+ [cytosol]. t_H+, no gene assigned.
- indol [boundary] <-> indol [cytosol]. t_indol, no gene assigned.
- Nicotinamide ribonucleotide [boundary] <-> Nicotinamide ribonucleotide [cytosol]. t_Nicotinamide ribonucleotide, no gene assigned.
- PAN [boundary] <-> PAN [cytosol]. t_PAN, no gene assigned.
- Pyridoxal phosphate [boundary] <-> Pyridoxal phosphate [cytosol]. t_Pyridoxal phosphate, no gene assigned.
- Zn2+ [boundary] <-> Zn2+ [cytosol]. t_Zn2+, no gene assigned.
- 1,2-Diacyl-sn-glycerol dioctadecanoyl [boundary] <-> 1,2-Diacyl-sn-glycerol dioctadecanoyl [cytosol]. t_1,2-Diacyl-sn-glycerol dioctadecanoyl, no gene assigned.
- meso-2,6-Diaminopimelate [boundary] <-> meso-2,6-Diaminopimelate [cytosol]. t_meso-2,6-Diaminopimelate, no gene assigned.
- L-Serine [boundary] <-> L-Serine [cytosol]. t_L-Serine, no gene assigned.
- D-Fructose [boundary] <-> D-Fructose [cytosol]. t_D-Fructose, no gene assigned.
- D-Mannose [boundary] <-> D-Mannose [cytosol]. t_D-Mannose, no gene assigned.
- beta D-Galactose [boundary] <-> beta D-Galactose [cytosol]. t_beta D-Galactose, no gene assigned.
- L-Fucose [boundary] <-> L-Fucose [cytosol]. t_L-Fucose, no gene assigned.
- Starch [boundary] <-> Starch [cytosol]. t_Starch, no gene assigned.
- octanoate [boundary] <-> octanoate [cytosol]. t_octanoate, no gene assigned.
- Amylose [boundary] <-> Amylose [cytosol]. t_Amylose, no gene assigned.
- Melitose [boundary] <-> Melitose [cytosol]. t_Raffinose_Melitose, no gene assigned.
- Isovaleric acid [boundary] <-> Isovaleric acid [cytosol]. t_Isovaleric_acid, no gene assigned.
- H2O2 [boundary] <-> H2O2 [cytosol]. t_H2O2, no gene assigned.
- NO [boundary] <-> NO [cytosol]. t_Nitric_oxide, no gene assigned.
- NADH [cytosol] + 4 H+ [cytosol] + Ubiquinone-8 [cytosol] -> NAD [cytosol] + Ubiquinol-8 [cytosol] + 3 H+ [extracellularC]. NADH dehydrogenase (ubiquinone-8 & 3 protons) (periplasm) (EC 1.6.5.3), no gene assigned.
- QH2 [cytosol] -> Q [cytosol] + 2 H+ [extracellularC]. NADH:ubiquinone oxidoreductase (EC 1.6.5.3, 1.6.99.3), no gene assigned.
- NADH [cytosol] + 5 H+ [cytosol] + Ubiquinone-8 [cytosol] -> NAD [cytosol] + Ubiquinol-8 [cytosol] + 4 H+ [extracellularC]. NADH dehydrogenase (ubiquinone-8 & 4 protons) (EC 1.6.5.3), no gene assigned.
- NADH [cytosol] + 5 H+ [cytosol] + methylmenaquinone 7 [cytosol] -> NAD [cytosol] + methymenaquinol 7 [cytosol] + 4 H+ [extracellularC]. NADH dehydrogenase (methylmenaquinone-7 & 4 protons) (EC 1.6.5.3), no gene assigned.
- NADH [cytosol] + 4.5 H+ [cytosol] + Ubiquinone-8 [cytosol] -> NAD [cytosol] + Ubiquinol-8 [cytosol] + 3.5 H+ [extracellularC]. NADH dehydrogenase (ubiquinone-8 & 3.5 protons) (EC 1.6.5.3), no gene assigned.
- Sulfite [boundary] <-> Sulfite [cytosol]. t_Sulfite, no gene assigned.